# Degradation of flavonoids - Citrobacter sp. CFNIH10
KEGG pathway cir00946
Organism: Citrobacter sp. CFNIH10 (Prokaryotes > Bacteria > Enterobacteria > Citrobacter)
Projected from a reference pathway through KEGG orthologs, so not all of it need apply to this organism.
Class: Metabolism > Biosynthesis of other secondary metabolites

Flavonoids are polyphenolic compounds with the C6-C3-C6 skeleton structure. Natural flavonoids, including their O-glycoside and C-glycoside forms, are synthesized as plant secondary metabolites and thus ubiquitously found in foods of plant origin. Because of the potential health benefits of dietary flavonoids, there has been much interest in characterizing the involvement of gut microbiome and identifying key metabolites and their interactions. For example, equol metabolized from soy products is known to have estrogenic activity.

Reactions
* Daidzin => Daidzein. Daidzin + H2O <=> Daidzein + beta-D-Glucose (R13051, EC 3.2.1.21). Catalysed by beta-glucosidase: C2U53_26605.
* Genistin => Genistein. Genistin + H2O <=> Genistein + beta-D-Glucose (R13052, EC 3.2.1.21). Catalysed by beta-glucosidase: C2U53_26605.
* Isoquercitrin => Quercetin. Isoquercitrin + H2O <=> Quercetin + beta-D-Glucose (R13065, EC 3.2.1.21). Catalysed by beta-glucosidase: C2U53_26605.
* Naringenin 7-O-beta-D-glucoside => Naringenin. Naringenin 7-O-beta-D-glucoside + H2O <=> Naringenin + beta-D-Glucose (R13081, EC 3.2.1.21). Catalysed by beta-glucosidase: C2U53_26605.
